filtered-Reactions.tbl (DriesClose/Validation-PaRMMoSaHN): L-tyrosine degradation III
Organism: an organism or community that the file does not name
19 reactions and 6 genes.

1. L-Tryptophan:2-oxoglutarate aminotransferase (rxn00483_c0), EC 2.6.1.1, 2.6.1.57, 2.6.1.27
   2-Oxoglutarate + L-Tryptophan <-> L-Glutamate + Indolepyruvate  (cytosol)
   Genes: HFBJIN_21080 or HFBJIN_22180
   KEGG R00684; MetaNetX MNXR104947

2. 5-Hydroxy-L-tryptophan:2-oxoglutarate aminotransferase (rxn01947_c0), EC 2.6.1.1, 2.6.1.57, 2.6.1.27
   2-Oxoglutarate + 5-Hydroxy-L-tryptophan <-> L-Glutamate + 5-Hydroxyindolepyruvate  (cytosol)
   Genes: HFBJIN_21080 or HFBJIN_22180
   MetaNetX MNXR107675

3. Ethanol:NAD+ oxidoreductase (rxn00543_c0), EC 1.1.1.1
   NAD + Ethanol <-> H+ + NADH + Acetaldehyde  (cytosol)
   Genes: HFBJIN_01535
   KEGG R00754; MetaNetX MNXR95725

4. Glycerol:NAD+ oxidoreductase (rxn00763_c0), EC 1.1.1.1
   NAD + Glycerol <-> H+ + NADH + D-Glyceraldehyde  (cytosol)
   Genes: HFBJIN_01535 or HFBJIN_19080
   KEGG R01036; MetaNetX MNXR95709

5. Retinol:NAD+ oxidoreductase (rxn01530_c0), EC 1.1.1.1
   NAD + Retinol <-> H+ + NADH + Retinal  (cytosol)
   Genes: HFBJIN_01535
   KEGG R02124; MetaNetX MNXR103439

6. Propane-1,3-diol:NAD+ 1-oxidoreductase (rxn01710_c0), EC 1.1.1.1
   H+ + NADH + Propanal <-> NAD + Optal  (cytosol)
   Genes: HFBJIN_01535 or HFBJIN_10030 or HFBJIN_23140
   KEGG R02377; MetaNetX MNXR95727

7. Phenylethylalcohol:NAD+ oxidoreductase (rxn01902_c0), EC 1.1.1.1
   NAD + 2-phenylethanol <-> H+ + NADH + alpha-Tolualdehyde  (cytosol)
   Genes: HFBJIN_01535
   KEGG R02611; MetaNetX MNXR95722

8. 4-Hydroxyphenylethanol:NAD+ oxidoreductase (rxn02996_c0), EC 1.1.1.1
   NAD + Tyrosol <-> H+ + NADH + 4-Hydroxyphenylacetaldehyde  (cytosol)
   Genes: HFBJIN_01535
   KEGG R04304; MetaNetX MNXR108795

9. rxn03282 (rxn03282_c0), EC 1.1.1.1
   NAD + 5beta-Cholestane-3alpha,7alpha,26-triol <-> H+ + NADH + 3alpha,7alpha-Dihydroxy-5beta-cholestan-26-al  (cytosol)
   Genes: HFBJIN_01535
   KEGG R04805; MetaNetX MNXR109129

10. 3,4-Dihydroxyphenylethyleneglycol:NAD+ oxidoreductase (rxn03333_c0), EC 1.1.1.1
   NAD + 3,4-Dihydroxyphenylethyleneglycol <-> H+ + NADH + 3,4-Dihydroxymandelaldehyde  (cytosol)
   Genes: HFBJIN_01535
   KEGG R04880; MetaNetX MNXR94833

11. 3-Methylbutanol:NAD(P) oxidoreductase (rxn03955_c0), EC 1.1.1.1
   NAD + Isoamyl alcohol <-> H+ + NADH + 3-Methylbutanal  (cytosol)
   Genes: HFBJIN_01535
   MetaNetX MNXR95720

12. 1-hydroxymethylnaphthalene:NAD+ oxidoreductase (rxn04726_c0), EC 1.1.1.1
   NAD + 1-Naphthalenemethanol <-> H+ + NADH + 1-Naphthaldehyde  (cytosol)
   Genes: HFBJIN_01535
   KEGG R06917; MetaNetX MNXR110642

13. (2-naphthyl)methanol:NAD+ oxidoreductase (rxn04736_c0), EC 1.1.1.1
   NAD + (2-Naphthyl)methanol <-> H+ + NADH + 2-Naphthaldehyde  (cytosol)
   Genes: HFBJIN_01535
   KEGG R06927; MetaNetX MNXR110652

14. Trichloroethanol:NAD+ oxidoreductase (rxn04908_c0), EC 1.1.1.1
   H+ + NADH + Chloral hydrate -> H2O + NAD + Trichloroethanol  (cytosol)
   Genes: HFBJIN_01535
   KEGG R07105; MetaNetX MNXR110813

15. alcophosphamide:NAD+ oxidoreductase (rxn11809_c0), EC 1.1.1.1
   H+ + NADH + Aldophosphamide <-> NAD + Alcophosphamide  (cytosol)
   Genes: HFBJIN_01535
   KEGG R08281; MetaNetX MNXR111836

16. 2-phenyl-1,3-propanediol monocarbamate:NAD+ oxidoreductase (rxn11834_c0), EC 1.1.1.1
   NAD + 2-Phenyl-1,3-propanediol monocarbamate <-> H+ + NADH + 3-Carbamoyl-2-phenylpropionaldehyde  (cytosol)
   Genes: HFBJIN_01535
   KEGG R08306; MetaNetX MNXR111858

17. 4-hydroxy-5-phenyltetrahydro-1,3-oxazin-2-one:NAD+ oxidoreductase (rxn11838_c0), EC 1.1.1.1
   NAD + 4-Hydroxy-5-phenyltetrahydro-1,3-oxazin-2-one <-> H+ + NADH + 5-Phenyl-1,3-oxazinane-2,4-dione  (cytosol)
   Genes: HFBJIN_01535
   KEGG R08310; MetaNetX MNXR111862

18. trans-3-Chloro-2-propene-1-ol:NAD+ oxidoreductase (rxn14054_c0), EC 1.1.1.1
   NAD + trans-3-Chloro-2-propene-1-ol <-> H+ + NADH + 3-Chloroallyl aldehyde  (cytosol)
   Genes: HFBJIN_01535
   KEGG R05233; MetaNetX MNXR109409

19. cis-3-Chloro-2-propene-1-ol:NAD+ oxidoreductase (rxn14089_c0), EC 1.1.1.1
   NAD + cis-3-Chloro-2-propene-1-ol <-> H+ + NADH + cis-3-Chloroallyl aldehyde  (cytosol)
   Genes: HFBJIN_01535
   KEGG R05234; MetaNetX MNXR109410

Genes: HFBJIN_21080, HFBJIN_22180, HFBJIN_01535, HFBJIN_19080, HFBJIN_10030, HFBJIN_23140